One subsystem of AGORA2 Salmonella enterica subsp enterica serovar Agona str 67 H 09, a genome-scale metabolic model of Salmonella enterica subsp enterica serovar Agona str 67 H 09, version 2.01: 3 reactions and 2 genes.

1. 6, 7-Dihydropteridine Reductase, EC 1.5.1.34
   6,7-dihydrobiopterin + H+ + NADH -> NAD+ + 5,6,7,8-tetrahydrobiopterin  (cytosol)
   Genes: SA67_RS09730
   MetaNetX MNXR97436

2. GTP Cyclohydrolase I, EC 3.5.4.16
   GTP + H2O -> 7,8-dihydroneopterin 3-triphosphate(4-) + Formate + H+  (cytosol)
   Genes: 1265667.3.3521_1.peg
   Rhea 17476; KEGG R00424; MetaNetX MNXR100453

3. NADPH:6, 7-Dihydropteridine Oxidoreductase Ec:1.5.1.34
   6,7-dihydrobiopterin + H+ + NADPH -> NADP+ + 5,6,7,8-tetrahydrobiopterin  (cytosol)
   Genes: SA67_RS09730
   MetaNetX MNXR105334

Genes: SA67_RS09730, 1265667.3.3521_1.peg

Subsystem: Tetrahydrobiopterin metabolism